Starch and sucrose metabolism in Corynebacterium argentoratense CNM 46305 c1
Subsystem of AGORA2 Corynebacterium argentoratense CNM 46305 c1, a genome-scale metabolic model of Corynebacterium argentoratense CNM 46305 c1, version 2.01. It holds 8 reactions and 5 genes.

- Glycogen + hydrogenphosphate -> D-Glucose 1-phosphate in the cytosol. glycogen phosphorylase, encoded by VE31_RS02325. MetaNetX MNXR93939.
- D-Glucose 6-phosphate + UDPglucose -> proton + alpha,alpha-Trehalose 6-phosphate + UDP in the cytosol. alpha,alpha-trehalose-phosphate synthase (UDP-forming) (EC 2.4.1.15), encoded by VE31_RS04365. MetaNetX MNXR69996.
- Water + alpha,alpha-Trehalose 6-phosphate -> hydrogenphosphate + Trehalose in the cytosol. trehalose-phosphatase (EC 3.1.3.12), encoded by VE31_RS04375. MetaNetX MNXR5121.
- Trehalose <-> Maltose in the cytosol. maltose trehalose isomerase (EC 5.4.99.16), encoded by VE31_RS09615. MetaNetX MNXR3648.
- Maltose + maltotriose -> D-glucose + Maltotetraose in the cytosol. Amylomaltase (maltotriose) (EC 2.4.1.25), encoded by VE31_RS03430. MetaNetX MNXR94163.
- Maltose + Maltotetraose -> D-glucose + maltopentaose in the cytosol. Amylomaltase (maltotetraose) (EC 2.4.1.25), encoded by VE31_RS03430. MetaNetX MNXR94164.
- Maltose + maltopentaose -> D-glucose + Maltohexaose in the cytosol. Amylomaltase (maltopentaose) (EC 2.4.1.25), encoded by VE31_RS03430. MetaNetX MNXR94165.
- Maltose + Maltohexaose -> D-glucose + maltoheptaose in the cytosol. Amylomaltase (maltohexaose) (EC 2.4.1.25), encoded by VE31_RS03430. MetaNetX MNXR94166.